Lreu_IRT (Lactobacillus_reuteri_MM41A_GEM): Threonine and Lysine Metabolism
Organism: Limosilactobacillus reuteri
15 reactions and 25 genes.
The model file names no subsystems; reactions are grouped by the subsystem or pathway that their identifiers have in BiGG, VMH, KEGG or MetaCyc, so a group may be only a fragment of its pathway.

1. Aminopropanol dehydrogenase reversible, EC 1.1.1.75, 2.3.1.37
   Aminoacetone + H+ + NADH ⇌ 1-Aminopropan-2-ol + NAD+  (cytosol)
   Genes: LRIRT_RS09450
   Rhea 16517, 16518; KEGG R03759; MetaNetX MNXR95894

2. Aspartate kinase, EC 2.7.2.4
   L-Aspartate + ATP ⇌ 4-Phospho-L-aspartate + ADP  (cytosol)
   Genes: lp_0979_missing or LRIRT_RS03350
   Rhea 23776, 23777; KEGG R00480; MetaNetX MNXR96085

3. Aspartate-semialdehyde dehydrogenase, EC 1.2.1.11
   L-Aspartate 4-semialdehyde + NADP+ + Phosphate ⇌ 4-Phospho-L-aspartate + H+ + NADPH  (cytosol)
   Genes: LRIRT_RS03385 or lp_1346_missing
   Rhea 24284, 24285; KEGG R02291; MetaNetX MNXR96039

4. L-allo-threonine dehydrogenase, EC 1.1.1.381
   L-Allo-threonine + NADP+ ⇌ L-2-Amino-3-oxobutanoate + H+ + NADPH  (cytosol)
   Genes: LRIRT_RS03590
   Rhea 30055, 30056; KEGG R10851; MetaNetX MNXR96121

5. Homoserine dehydrogenase (NADPH), EC 1.1.1.3
   L-Homoserine + NADP+ ⇌ L-Aspartate 4-semialdehyde + H+ + NADPH  (cytosol)
   Genes: LLMG_RS06750_missing
   Rhea 15761, 15762; KEGG R01775; MetaNetX MNXR100734

6. Dihydrodipicolinate synthase
   L-Aspartate 4-semialdehyde + Pyruvate → 2,3-Dihydrodipicolinate + 2 H2O + H+  (cytosol)
   Genes: LRIRT_RS03370 or lp_2685_missing
   MetaNetX MNXR97394

7. Dihydrodipicolinate reductase (NADPH), EC 1.3.1.26
   2,3-Dihydrodipicolinate + H+ + NADPH → NADP+ + 2,3,4,5-Tetrahydrodipicolinate  (cytosol)
   Genes: LRIRT_RS03375
   MetaNetX MNXR97393

8. tetrahydropicolinate succinylase, EC 2.3.1.117
   H2O + Succinyl-CoA + 2,3,4,5-Tetrahydrodipicolinate → CoA + N-Succinyl-2-L-amino-6-oxoheptanedioate  (cytosol)
   Genes: LRIRT_RS03360

9. Succinyldiaminopimelate transaminase, EC 2.6.1.17
   2-Oxoglutarate + N-Succinyl-LL-2,6-diaminoheptanedioate ⇌ L-Glutamate + N-Succinyl-2-L-amino-6-oxoheptanedioate  (cytosol)
   Genes: (b2662_missing or LRIRT_RS01020 or b3359_missing or b1748_missing or b0907_missing) or LRIRT_RS01820
   Rhea 11960, 11961; KEGG R04475; MetaNetX MNXR104301

10. succinyl diaminopimelate desuccinylase, EC 3.5.1.18
   H2O + N-Succinyl-LL-2,6-diaminoheptanedioate → LL-2,6-Diaminoheptanedioate + Succinate  (cytosol)
   Genes: (LRIRT_RS01970 or lp_1923_missing) or (LRIRT_RS00975 or LRIRT_RS01970)

11. diaminopimelate epimerase, EC 5.1.1.7
   LL-2,6-Diaminoheptanedioate ⇌ Meso-2,6-Diaminoheptanedioate  (cytosol)
   Genes: LRIRT_RS03345

12. Diaminopimelate decarboxylase, EC 4.1.1.20
   Meso-2,6-Diaminoheptanedioate + H+ → CO2 + L-Lysine  (cytosol)
   Genes: LRIRT_RS03355
   Rhea 15101, 15102; KEGG R00451; MetaNetX MNXR97141

13. lysine decarboxylase, EC 4.1.1.18
   H+ + L-Lysine → 1,5-Diaminopentane + CO2  (cytosol)
   Genes: LRIRT_RS07200
   Rhea 22352, 22353; KEGG R00462; MetaNetX MNXR101256

14. Threonine aldolase, EC 4.1.2.48, 4.1.2.5
   L-Threonine ⇌ Acetaldehyde + Glycine  (cytosol)
   Genes: LRIRT_RS02425 or b0870_missing
   Rhea 19625, 19626; KEGG R00751; MetaNetX MNXR104833

15. L-allo-Threonine Aldolase
   L-Allo-threonine → Acetaldehyde + Glycine  (cytosol)
   Genes: LRIRT_RS02425 or b0870_missing

Genes: LRIRT_RS09450, LRIRT_RS03385, lp_1346_missing, lp_0979_missing, LRIRT_RS03350, LRIRT_RS03590, LRIRT_RS03355, LRIRT_RS03345, LRIRT_RS03375, LRIRT_RS03370, lp_2685_missing, LLMG_RS06750_missing, LRIRT_RS07200, LRIRT_RS01970, lp_1923_missing, LRIRT_RS00975, b2662_missing, LRIRT_RS01020, b3359_missing, b1748_missing, b0907_missing, LRIRT_RS01820, LRIRT_RS03360, LRIRT_RS02425, b0870_missing